Aminosugar metabolism in Ruminococcus bicirculans 80/3
Subsystem of AGORA 1.03 Ruminococcus bicirculans 80/3, a genome-scale metabolic model of Ruminococcus bicirculans 80/3. It holds 7 reactions and 9 genes.

reaction | equation | compartment | EC | gene rule | PMID
ACGAM2E: N-Acetylglucosamine 2-Epimerase | N-acetyl-D-glucosamine ⇌ N-acetyl-D-mannosamine | cytosol | 5.1.3.8 | 1160721.6.peg.2264 | -
GF6PTA: Glutamine-Fructose-6-Phosphate Transaminase | D-Fructose 6-phosphate + L-glutamine → D-Glucosamine 6-phosphate + L-glutamate(1-) | cytosol | 2.6.1.16 | 1160721.6.peg.577 or 1160721.6.peg.1422 or 1160721.6.peg.921 | -
UAGDP: UDP-N-Acetylglucosamine Diphosphorylase | N-Acetyl-D-glucosamine 1-phosphate + H+ + UTP → Diphosphate + UDP-N-acetyl-alpha-D-glucosamine(2-) | cytosol | 2.7.7.23 | 1160721.6.peg.131 and 1160721.6.peg.131 | -
UAG2E: UDP-N-acetylglucosamine 2-epimerase | UDP-N-acetyl-alpha-D-glucosamine(2-) ⇌ UDP-N-acetyl-D-mannosamine | cytosol | 5.1.3.14 | - | -
UACMAMAT: beta-1,4-N-acetylmannosaminyltransferase | UDP-N-acetyl-D-mannosamine + Undecaprenyl diphospho N-acetyl-glucosamine ⇌ N-Acetyl-beta-D-mannosaminyl-1,4-N-acetyl-D- glucosaminyldiphosphoundecaprenol + H+ + UDP | cytosol | - | - | -
UAG4E: UDP-N-Acetylglucosamine 4-Epimerase | UDP-N-acetyl-alpha-D-glucosamine(2-) ⇌ UDP-N-acetyl-D-galactosamine(2-) | cytosol | 5.1.3.2, 5.1.3.7 | 1160721.6.peg.380 or 1160721.6.peg.1952 | -
UAGCVT_r: UDP-N-acetylglucosamine 1-carboxyvinyltransferase (EC 2.5.1.7) | Phosphoenolpyruvate + UDP-N-acetyl-alpha-D-glucosamine(2-) ⇌ phosphate + UDP-N-acetyl-3-O-(1-carboxyvinyl)-D-glucosamine | cytosol | 2.5.1.7 | 1160721.6.peg.297 or 1160721.6.peg.2548 | -